One subsystem of SRR9220105.asm1 (Gibbons-Lab/2021_microbiome_course_data), a genome-scale metabolic model of an organism or community that the file does not name: 4 reactions and 3 genes.
The model file names no subsystems; reactions are grouped by the subsystem or pathway that their identifiers have in BiGG, VMH, KEGG or MetaCyc, so a group may be only a fragment of its pathway.

- 2-Dehydro-D-gluconate + ATP + 2 H+ => 6-Phospho-2-dehydro-D-gluconate + ADP in the cytosol. Dehydrogluconokinase (EC 2.7.1.13), encoded by k141_160_200.
- 6-Phospho-2-dehydro-D-gluconate + NADPH <=> 6-Phospho-D-gluconate + 2 H+ + NADP+ in the cytosol. Phosphogluconate 2 dehydrogenase (EC 1.1.1.43), encoded by k141_395_6.
- D-Gluconate [periplasm] + Ubiquinone-8 [cytosol] <=> 2-Dehydro-D-gluconate [periplasm] + Ubiquinol-8 [cytosol]. Gluconate 2 dehydrogenase  periplasm, no gene assigned.
- CoA + FMN C17H19N4O9P + H+ + Pyruvate => Acetyl-CoA + CO2 + Reduced FMN in the cytosol. PDH2, encoded by k141_11_124.

Subsystem: Glycolysis